One subsystem of Lactobacillus brevis strain TMW 1.2113 (Tjmoutinho/Lactobacillus), a genome-scale metabolic model of Levilactobacillus brevis: 15 reactions and 24 genes.
The model file names no subsystems; reactions are grouped by the subsystem or pathway that their identifiers have in BiGG, VMH, KEGG or MetaCyc, so a group may be only a fragment of its pathway.

reaction | equation | compartment | EC | gene rule | PMID
ATP:D-ribulose 5-phosphotransferase | ATP + D-Ribulose <-> ADP + H+ + D-Ribulose5-phosphate | cytosol | 2.7.1.16, 2.7.1.47 | 1580__SBML_DOTvSBML_DOT__peg_._706 or 1580__SBML_DOTvSBML_DOT__peg_._312 | -
D-xylose aldose-ketose-isomerase | Xylose <-> D-Lyxulose | cytosol | 5.3.1.5 | 1580__SBML_DOTvSBML_DOT__peg_._2469 or 1580__SBML_DOTvSBML_DOT__peg_._1857 | -
ATP:D-xylulose 5-phosphotransferase | ATP + D-Lyxulose <-> ADP + H+ + D-Xylulose5-phosphate | cytosol | 2.7.1.17 | 1580__SBML_DOTvSBML_DOT__peg_._2468 | -
L-ribulose-5-phosphate 4-epimerase | L-ribulose-5-phosphate <-> D-Xylulose5-phosphate | cytosol | 5.1.3.4 | 1580__SBML_DOTvSBML_DOT__peg_._707 | -
UTP:alpha-D-glucose-1-phosphate uridylyltransferase | UTP + Glucose-1-phosphate <-> PPi + UDP-glucose | cytosol | 2.7.7.9 | 1580__SBML_DOTvSBML_DOT__peg_._1960 | -
D-Galacturonate aldose-ketose-isomerase | D-Galacturonate <-> D-Tagaturonate | cytosol | 5.3.1.12 | 1580__SBML_DOTvSBML_DOT__peg_._2507 or 1580__SBML_DOTvSBML_DOT__peg_._2522 | -
D-Mannonate:NAD+ 5-oxidoreductase | NAD + D-Mannonate <-> NADH + H+ + D-Fructuronate | cytosol | 1.1.1.57 | 1580__SBML_DOTvSBML_DOT__peg_._2518 | -
D-glucuronate aldose-ketose-isomerase | Glucuronate <-> D-Fructuronate | cytosol | 5.3.1.12 | 1580__SBML_DOTvSBML_DOT__peg_._2507 or 1580__SBML_DOTvSBML_DOT__peg_._2522 | -
L-Arabitol:NADP+ 1-oxidoreductase | NADP + L-Lyxitol <-> NADPH + H+ + L-Arabinose | cytosol | 1.1.1.21 | 1580__SBML_DOTvSBML_DOT__peg_._2457 or 1580__SBML_DOTvSBML_DOT__peg_._2458 or 1580__SBML_DOTvSBML_DOT__peg_._2549 or 1580__SBML_DOTvSBML_DOT__peg_._587 | -
L-Arabinose aldose-ketose-isomerase | L-Arabinose <-> L-Ribulose | cytosol | 5.3.1.4 | 1580__SBML_DOTvSBML_DOT__peg_._708 or (1580__SBML_DOTvSBML_DOT__peg_._785 or 1580__SBML_DOTvSBML_DOT__peg_._786) | -
ATP:L-ribulose 5-phosphotransferase | ATP + L-Ribulose <-> ADP + H+ + L-ribulose-5-phosphate | cytosol | 2.7.1.16 | 1580__SBML_DOTvSBML_DOT__peg_._706 | -
L-ribulose-5-phosphate 3-epimerase | L-ribulose-5-phosphate <-> L-Xylulose 5-phosphate | cytosol | 5.-.-.-, 5.1.3.1, 5.1.3.22 | 1580__SBML_DOTvSBML_DOT__peg_._2261 or 1580__SBML_DOTvSBML_DOT__peg_._530 | -
D-mannonate hydro-lyase | D-Mannonate -> H2O + 2-keto-3-deoxygluconate | cytosol | 4.2.1.8 | 1580__SBML_DOTvSBML_DOT__peg_._2511 or 1580__SBML_DOTvSBML_DOT__peg_._2636 | -
2-Dehydro-3-deoxy-D-gluconate:NAD+ 5-oxidoreductase | NAD + 2-keto-3-deoxygluconate <-> NADH + H+ + 2,5-Diketo-3-deoxy-D-gluconate | cytosol | 1.1.1.125, 1.1.1.127 | (1580__SBML_DOTvSBML_DOT__peg_._2300 or 1580__SBML_DOTvSBML_DOT__peg_._2556) or (1580__SBML_DOTvSBML_DOT__peg_._2300 or 1580__SBML_DOTvSBML_DOT__peg_._2556) | -
L-xylulose 1-phosphate glycolaldehyde-lyase (glycerone-phosphate-forming) | L-Xylulose 1-phosphate <-> Glycerone-phosphate + Glycolaldehyde | cytosol | 4.1.2.19 | 1580__SBML_DOTvSBML_DOT__peg_._2136 | -

Subsystem: Pentose and glucuronate interconversions